Benzoate degradation in Fusobacterium necrophorum subsp. funduliforme
Subsystem of 143387.63 (emmamglass/PATHGENN), a genome-scale metabolic model of Fusobacterium necrophorum subsp. funduliforme. It holds 4 reactions and 4 genes.
The model file names no subsystems; reactions are grouped by the subsystem or pathway that their identifiers have in BiGG, VMH, KEGG or MetaCyc, so a group may be only a fragment of its pathway.
The model names genes by KEGG entries, such as fnf:BSQ88_06950. These are probably homologs, not this organism's own genes.

1. Glutaconyl Coenzyme A Decarboxylase, EC 4.1.1.70, 7.2.4.e
   Glutaconyl-1-CoA + H+ => CO2 + Crotonyl-CoA  (cytosol)
   Genes: fnf:BSQ88_06950

2. 4-Carboxymuconolactone carboxy-lyase, EC 4.1.1.44
   4-Carboxymuconolactone + H+ => 3-oxoadipate-enol-lactone + CO2  (cytosol)
   Genes: vbc:C5Q97_18630

3. 4-Carboxymethylbut-3-en-4-olide enol-lactonohydrolase, EC 3.1.1.24
   3-oxoadipate-enol-lactone + H2O <=> 3-Oxoadipate + H+  (cytosol)
   Genes: micc:AUP74_02287

4. (S)-3-Hydroxybutanoyl-CoA:NADP+ oxidoreductase, EC 1.1.1.157
   NADPH + H+ + Acetoacetyl-CoA <=> NADP + (S)-3-Hydroxybutyryl-CoA  (cytosol)
   Genes: fnf:BSQ88_09475

Genes: fnf:BSQ88_06950, vbc:C5Q97_18630, micc:AUP74_02287, fnf:BSQ88_09475